AGORA 1.03 Clostridium sp. L2-50: Alanine and aspartate metabolism
Organism: Clostridium sp. L2-50
7 reactions and 10 genes.

- L-alanine ⇌ D-alanine in the cytosol. Alanine Racemase (EC 5.1.1.1), encoded by 411489.7.peg.1690 or 411489.7.peg.2510.
- 2 D-alanine + ATP → ADP + D-Alanyl-D-alanine + proton + hydrogenphosphate in the cytosol. D-alanine--D-alanine ligase (EC 6.3.2.4), encoded by 411489.7.peg.2049.
- L-aspartate(1-) + ATP + L-citrulline ⇌ AMP + N(omega)-(L-Arginino)succinate + proton + Diphosphate in the cytosol. argininosuccinate synthase, reversible, encoded by 411489.7.peg.1098.
- N(omega)-(L-Arginino)succinate ⇌ L-argininium(1+) + Fumarate in the cytosol. Argininosuccinate Lyase (EC 4.3.2.1), encoded by 411489.7.peg.1189 or 411489.7.peg.641.
- L-aspartate(1-) + ATP + L-glutamine + Water → AMP + L-asparagine + L-glutamate(1-) + proton + Diphosphate in the cytosol. Asparagine Synthase (Glutamine-Hydrolysing) (EC 6.3.5.4), encoded by 411489.7.peg.836.
- 2-Oxoglutarate + L-aspartate(1-) ⇌ L-glutamate(1-) + Oxaloacetate in the cytosol. Aspartate Transaminase (EC 2.6.1.1), encoded by 411489.7.peg.2056 or 411489.7.peg.2117.
- L-aspartate(1-) → Fumarate + Ammonium in the cytosol. L-aspartase (EC 4.3.1.1), encoded by 411489.7.peg.575.

Genes: 411489.7.peg.2049, 411489.7.peg.1690, 411489.7.peg.2510, 411489.7.peg.1189, 411489.7.peg.641, 411489.7.peg.1098, 411489.7.peg.836, 411489.7.peg.575, 411489.7.peg.2056, 411489.7.peg.2117